230a_03182016 (cdanielmachado/kefir_paper): Fatty Acid Metabolism
Organism: an organism or community that the file does not name
3 reactions.
The model file names no subsystems; reactions are grouped by the subsystem or pathway that their identifiers have in BiGG, VMH, KEGG or MetaCyc, so a group may be only a fragment of its pathway.

- H+ + NADPH + O2 + Stearoyl-CoA (n-C18:0CoA) -> 2 H2O + NADP+ + Octadecenoyl-CoA (n-C18:1CoA) in the cytosol. Stearoyl CoA desaturase  n C180CoA   n C181CoA (EC 1.14.19.1), no gene assigned.
- 3 H+ + Malonyl CoA + 2 NADPH + Tetradecanoate (n-C14:0) -> CO2 + CoA + H2O + Hexadecanoate (n-C16:0) + 2 NADP+ in the cytosol. Fatty acid synthase  n C160 (EC 2.3.1.85), no gene assigned.
- 4 H+ + Hexadecanoate (n-C16:0) + Malonyl CoA + 3 NADPH + O2 -> CO2 + CoA + 3 H2O + 3 NADP+ + Octadecenoate (n-C18:1) in the cytosol. Fatty acid synthase  n C181, no gene assigned.